L-arginine biosynthesis III (via N-acetyl-L-citrulline) in an organism or community that the file does not name
Subsystem of B_longum_NCC2705 (cumbof/muODE), a genome-scale metabolic model of an organism or community that the file does not name. It holds 8 reactions and 8 genes.

1. hydrogen-carbonate:L-glutamine amido-ligase (ADP-forming, carbamate-phosphorylating) (rxn00414_c0), EC 6.3.5.5
   H2O + 2 ATP + L-Glutamine + H2CO3 => 2 H+ + 2 ADP + Phosphate + L-Glutamate + Carbamoylphosphate  (cytosol)
   Genes: NC_004307_2_68 and NC_004307_2_69

2. Acetyl-CoA:L-glutamate N-acetyltransferase (rxn00192_c0), EC 2.3.1.1
   L-Glutamate + Acetyl-CoA => H+ + CoA + N-Acetyl-L-glutamate  (cytosol)
   Genes: NC_004307_2_753 or NC_004307_2_759

3. ATP:N-acetyl-L-glutamate 5-phosphotransferase (rxn01917_c0), EC 2.7.2.8
   ATP + N-Acetyl-L-glutamate <=> ADP + n-acetylglutamyl-phosphate  (cytosol)
   Genes: NC_004307_2_758

4. N-acetyl-L-glutamate-5-semialdehyde:NADP+ 5-oxidoreductase (phosphrylating) (rxn02465_c0), EC 1.2.1.38
   Phosphate + NADP + 2-Acetamido-5-oxopentanoate <=> H+ + NADPH + n-acetylglutamyl-phosphate  (cytosol)
   Genes: NC_004307_2_760

5. N2-Acetyl-L-ornithine:2-oxoglutarate aminotransferase (rxn01637_c0), EC 2.6.1.11
   2-Oxoglutarate + N-Acetylornithine <=> L-Glutamate + 2-Acetamido-5-oxopentanoate  (cytosol)
   Genes: NC_004307_2_757

6. L-Citrulline:L-aspartate ligase (AMP-forming) (rxn01434_c0), EC 6.3.4.5
   ATP + L-Aspartate + Citrulline => 2 H+ + AMP + PPi + L-Argininosuccinate  (cytosol)
   Genes: NC_004307_2_754

7. 2-(Nomega-L-arginino)succinate arginine-lyase (fumarate-forming) (rxn00802_c0), EC 4.3.2.1
   L-Argininosuccinate <=> Fumarate + L-Arginine  (cytosol)
   Genes: NC_004307_2_753

8. rxn07456 (rxn07456_c0), EC 6.3.5.5
   2 ATP + NH3 + H2CO3 => 2 H+ + 2 ADP + Phosphate + Carbamoylphosphate  (cytosol)
   Genes: NC_004307_2_68 and NC_004307_2_69

Genes: NC_004307_2_753, NC_004307_2_759, NC_004307_2_68, NC_004307_2_69, NC_004307_2_754, NC_004307_2_757, NC_004307_2_758, NC_004307_2_760